A KEGG organism pathway
Organism: Mucilaginibacter sp. 21P (Prokaryotes > Bacteria > Bacteroidota > Mucilaginibacter)
Derived from the reference map by orthology, which does not show that the pathway is active here.
Only part of this genome's gene assignments is listed here.

## Genes
- INP83_09010: chemotaxis protein CheB [K03412; EC 3.1.1.61, 3.5.1.44]
- INP83_13865: chemotaxis protein CheB [K03412; EC 3.1.1.61, 3.5.1.44]

This pathway is Bacterial chemotaxis - Mucilaginibacter sp. 21P.
KEGG pathway mug02030
Class: Cellular Processes > Cell motility

Chemotaxis is the process by which cells sense chemical gradients in their environment and then move towards more favorable conditions. In chemotaxis, events at the receptors control autophosphorylation of the CheA histidine kinase, and the phosphohistidine is the substrate for the response regulator CheY, which catalyzes the transfer of the phosphoryl group to a conserved aspartate. The resulting CheY-P can interact with the switch mechanism in the motor. This interaction causes a change in behavior, such as in direction or speed of rotation of flagella.
